Thiamine metabolism in Bacteroides salyersiae ERR1022329
Subsystem of AGORA2 Bacteroides salyersiae ERR1022329, a genome-scale metabolic model of Bacteroides salyersiae ERR1022329, version 2.01. It holds 8 reactions and 8 genes.

- 5-amino-1-(5-phospho-D-ribosyl)imidazole + H2O -> 4-Amino-5-hydroxymethyl-2-methylpyrimidine + glycolaldehyde + 0.5 O2 + phosphate in the cytosol. 4-amino-5-hydroxymethyl-2-methylpyrimidine synthetase, encoded by ERR1022329.contigs.RAST.CDS.4044.
- 4-Amino-5-hydroxymethyl-2-methylpyrimidine + ATP -> 4-Amino-2-methyl-5-phosphomethylpyrimidine + ADP + H+ in the cytosol. hydroxymethylpyrimidine kinase (ATP) (EC 2.7.1.49), encoded by ERR1022329.contigs.RAST.CDS.4265.
- 4-Amino-2-methyl-5-phosphomethylpyrimidine + ATP -> 2-Methyl-4-amino-5-hydroxymethylpyrimidine diphosphate + ADP in the cytosol. phosphomethylpyrimidine kinase (EC 2.7.4.7), encoded by ERR1022329.contigs.RAST.CDS.4265.
- 2-Methyl-4-amino-5-hydroxymethylpyrimidine diphosphate + 4-Methyl-5-(2-phosphoethyl)-thiazole + H+ -> Diphosphate + Thiamin monophosphate in the cytosol. thiamine-phosphate diphosphorylase (EC 2.5.1.3), encoded by ERR1022329.contigs.RAST.CDS.4046.
- ATP + Thiamin monophosphate -> ADP + Thiamine diphosphate in the cytosol. thiamine-phosphate kinase (EC 2.7.4.16), encoded by ERR1022329.contigs.RAST.CDS.1385.
- 5-amino-1-(5-phospho-D-ribosyl)imidazole + H2O + NAD+ -> 4-Amino-2-methyl-5-phosphomethylpyrimidine + 2 Formate + 3 H+ + NADH in the cytosol. 4-amino-2-methyl-5-phosphomethylpyrimidine synthetase, no gene assigned.
- ATP + L-cysteine + 1-deoxy-D-xylulose 5-phosphate + L-tyrosine -> 4-Hydroxy-benzyl alcohol + 4-Methyl-5-(2-phosphoethyl)-thiazole + L-alanine + AMP + CO2 + H2O + H+ + Diphosphate in the cytosol. thiazole phosphate synthesis, encoded by unknown gene and ERR1022329.contigs.RAST.CDS.4045 and ERR1022329.contigs.RAST.CDS.4041 and unknown gene and ERR1022329.contigs.RAST.CDS.4047 and unknown gene.
- ATP + Thiamin -> AMP + H+ + Thiamine diphosphate in the cytosol. Thiamin Pyrophosphokinase (Ec 2.7.6.2), encoded by ERR1022329.contigs.RAST.CDS.1860.

Genes: ERR1022329.contigs.RAST.CDS.4044, ERR1022329.contigs.RAST.CDS.4265, ERR1022329.contigs.RAST.CDS.4045, ERR1022329.contigs.RAST.CDS.4041, ERR1022329.contigs.RAST.CDS.4047, ERR1022329.contigs.RAST.CDS.1860, ERR1022329.contigs.RAST.CDS.1385, ERR1022329.contigs.RAST.CDS.4046